A KEGG organism pathway
Organism: Kutzneria buriramensis (Prokaryotes > Bacteria > Actinomycetota > Kutzneria)
The steps and any description are KEGG's general ones. This genome's genes are matched to them by orthology.
Only part of this genome's gene assignments is listed here.

Reaction sequence 1 (genes listed for only part of it)
1. Oxaloacetate + Acetyl-CoA => Citrate. Reaction R00351.
2. Citrate => Isocitrate. Citrate <=> cis-Aconitate + H2O (R01325, EC 4.2.1.3). Catalysed by aconitate hydratase A / 2-methylisocitrate dehydratase: acnA (Q4V65_41630). Then: Isocitrate <=> cis-Aconitate + H2O (R01900, EC 4.2.1.3). Catalysed by aconitate hydratase A / 2-methylisocitrate dehydratase: acnA. Alternatively: Citrate <=> Isocitrate (R01324, EC 4.2.1.3). Catalysed by aconitate hydratase A / 2-methylisocitrate dehydratase: acnA.
3. Isocitrate => 2-Oxoglutarate. Isocitrate + NADP+ <=> Oxalosuccinate + NADPH + H+ (R01899, EC 1.1.1.42). Catalysed by isocitrate dehydrogenase: Q4V65_29935. Then: Oxalosuccinate <=> 2-Oxoglutarate + CO2 (R00268, EC 1.1.1.42). Catalysed by isocitrate dehydrogenase: Q4V65_29935. Alternatively: Isocitrate + NADP+ <=> 2-Oxoglutarate + CO2 + NADPH + H+ (R00267, EC 1.1.1.42). Catalysed by isocitrate dehydrogenase: Q4V65_29935.

Reaction sequence 2 (genes listed for only part of it)
1. 3-Methyl-2-oxobutanoic acid + Acetyl-CoA => alpha-Isopropylmalate. alpha-Isopropylmalate + CoA <=> Acetyl-CoA + 3-Methyl-2-oxobutanoic acid + H2O (R01213, EC 2.3.3.13). Catalysed by 2-isopropylmalate synthase: leuA (Q4V65_24560), cimA (Q4V65_32855).
2. alpha-Isopropylmalate => (2R,3S)-3-Isopropylmalate. alpha-Isopropylmalate <=> 2-Isopropylmaleate + H2O (R03968, EC 4.2.1.33). Catalysed by 3-isopropylmalate/(R)-2-methylmalate dehydratase small subunit: Q4V65_41960. Then: (2R,3S)-3-Isopropylmalate <=> 2-Isopropylmaleate + H2O (R04001, EC 4.2.1.33). Catalysed by 3-isopropylmalate/(R)-2-methylmalate dehydratase small subunit: Q4V65_41960.
3. (2R,3S)-3-Isopropylmalate => 4-Methyl-2-oxopentanoate. Reaction R04426 then R01652.

Further reactions
- Pyruvate => (S)-2-Acetolactate. (S)-2-Acetolactate + CO2 <=> 2 Pyruvate (R00226, EC 2.2.1.6). Catalysed by acetolactate synthase I/III small subunit: ilvN (Q4V65_32805).
- (R)-2,3-Dihydroxy-3-methylbutanoate => 3-Methyl-2-oxobutanoic acid. (R)-2,3-Dihydroxy-3-methylbutanoate <=> 3-Methyl-2-oxobutanoic acid + H2O (R04441, EC 4.2.1.9). Catalysed by dihydroxy-acid dehydratase: ilvD (Q4V65_32790).
- 2-Oxobutanoate => (S)-2-Aceto-2-hydroxybutanoate. Pyruvate + 2-Oxobutanoate <=> (S)-2-Aceto-2-hydroxybutanoate + CO2 (R08648, EC 2.2.1.6). Catalysed by acetolactate synthase I/III small subunit: ilvN.
- (R)-2,3-Dihydroxy-3-methylpentanoate => (S)-3-Methyl-2-oxopentanoic acid. (R)-2,3-Dihydroxy-3-methylpentanoate <=> (S)-3-Methyl-2-oxopentanoic acid + H2O (R05070, EC 4.2.1.9). Catalysed by dihydroxy-acid dehydratase: ilvD.
- N-Acetyl-L-glutamate => N-Acetyl-L-glutamate 5-phosphate. ATP + N-Acetyl-L-glutamate <=> ADP + N-Acetyl-L-glutamate 5-phosphate (R02649, EC 2.7.2.8). Catalysed by acetylglutamate kinase: argB (Q4V65_39400).
- N-Acetyl-L-glutamate 5-phosphate => N-Acetyl-L-glutamate 5-semialdehyde. N-Acetyl-L-glutamate 5-semialdehyde + Orthophosphate + NADP+ <=> N-Acetyl-L-glutamate 5-phosphate + NADPH + H+ (R03443, EC 1.2.1.38). Catalysed by N-acetyl-gamma-glutamyl-phosphate reductase: argC (Q4V65_39390).
- (R)-2-Methylmalate => 2-Methylmaleate. (R)-2-Methylmalate <=> 2-Methylmaleate + H2O (R03896, EC 4.2.1.35). Catalysed by 3-isopropylmalate/(R)-2-methylmalate dehydratase small subunit: Q4V65_41960.
- 2-Methylmaleate => D-erythro-3-Methylmalate. 2-Methylmaleate + H2O <=> D-erythro-3-Methylmalate (R03898, EC 4.2.1.35). Catalysed by 3-isopropylmalate/(R)-2-methylmalate dehydratase small subunit: Q4V65_41960.
- 2-Oxoglutarate => Succinyl-CoA. 2 Reduced ferredoxin + Succinyl-CoA + CO2 + 2 H+ <=> 2 Oxidized ferredoxin + 2-Oxoglutarate + CoA (R01197, EC 1.2.7.11, 1.2.7.3). Catalysed by 2-oxoglutarate/2-oxoacid ferredoxin oxidoreductase subunit beta: Q4V65_28740.
- 2-Oxoglutarate => Succinyl-CoA. 2-Oxoglutarate + CoA + NAD+ <=> Succinyl-CoA + CO2 + NADH + H+ (R08549, EC 1.2.1.105). Catalysed by dihydrolipoyl dehydrogenase: lpdA (Q4V65_14925), lpdA (Q4V65_16475); multifunctional 2-oxoglutarate metabolism enzyme: Q4V65_31045.
- 2-Oxoadipate => Glutaryl-CoA. 2-Oxoadipate + CoA + NAD+ <=> Glutaryl-CoA + CO2 + NADH + H+ (R01933, EC 1.2.1.-). Catalysed by dihydrolipoyl dehydrogenase: lpdA.
- Pyruvate => Acetyl-CoA. Pyruvate + CoA + NAD+ <=> Acetyl-CoA + CO2 + NADH + H+ (R00209, EC 1.2.1.104). Catalysed by dihydrolipoyl dehydrogenase: lpdA.
- Pyruvate => Acetyl-CoA. 2 Reduced ferredoxin + Acetyl-CoA + CO2 + 2 H+ <=> 2 Oxidized ferredoxin + Pyruvate + CoA (R01196, EC 1.2.7.11). Catalysed by 2-oxoglutarate/2-oxoacid ferredoxin oxidoreductase subunit beta: Q4V65_28740.
- 3-Methyl-2-oxobutanoic acid => 2-Methylpropanoyl-CoA. 3-Methyl-2-oxobutanoic acid + CoA + NAD+ <=> 2-Methylpropanoyl-CoA + CO2 + NADH + H+ (R01210, EC 1.2.1.25). Catalysed by 2-oxoisovalerate dehydrogenase E1 component subunit alpha: pdhA (Q4V65_26435), pdhA (Q4V65_43965); 2-oxoisovalerate dehydrogenase E1 component subunit beta: Q4V65_43970; dihydrolipoyl dehydrogenase: lpdA; 2-oxoisovalerate dehydrogenase E1 component: Q4V65_09025.
- (S)-3-Methyl-2-oxopentanoic acid => (S)-2-Methylbutanoyl-CoA. (S)-3-Methyl-2-oxopentanoic acid + CoA + NAD+ <=> (S)-2-Methylbutanoyl-CoA + CO2 + NADH + H+ (R03171, EC 1.2.1.25). Catalysed by 2-oxoisovalerate dehydrogenase E1 component subunit alpha: pdhA; 2-oxoisovalerate dehydrogenase E1 component subunit beta: Q4V65_43970; dihydrolipoyl dehydrogenase: lpdA; 2-oxoisovalerate dehydrogenase E1 component: Q4V65_09025.
- alpha-Isopropylmalate => (2R,3S)-3-Isopropylmalate. (2R,3S)-3-Isopropylmalate <=> alpha-Isopropylmalate (R10170, EC 4.2.1.33). Catalysed by 3-isopropylmalate/(R)-2-methylmalate dehydratase small subunit: Q4V65_41960.
- 4-Methyl-2-oxopentanoate => 3-Methylbutanoyl-CoA. 4-Methyl-2-oxopentanoate + CoA + NAD+ <=> 3-Methylbutanoyl-CoA + CO2 + NADH + H+ (R01651, EC 1.2.1.25). Catalysed by 2-oxoisovalerate dehydrogenase E1 component subunit alpha: pdhA; 2-oxoisovalerate dehydrogenase E1 component subunit beta: Q4V65_43970; dihydrolipoyl dehydrogenase: lpdA; 2-oxoisovalerate dehydrogenase E1 component: Q4V65_09025.

The pathway described above: 2-Oxocarboxylic acid metabolism - Kutzneria buriramensis
KEGG pathway kbr01210
Class: Pathway map

Modules complete in this genome
- Valine/isoleucine biosynthesis, pyruvate => valine / 2-oxobutanoate => isoleucine (M00019)
- Ornithine biosynthesis, glutamate => ornithine (M00028)
- Citrate cycle, first carbon oxidation, oxaloacetate => 2-oxoglutarate (M00010)
- Citrate cycle, second carbon oxidation, 2-oxoglutarate => oxaloacetate (M00011)
- Leucine biosynthesis, 2-oxoisovalerate => 2-oxoisocaproate (M00432)
